One subsystem of AGORA2 Escherichia coli 55989, a genome-scale metabolic model of Escherichia coli 55989, version 2.01: 29 reactions and 31 genes.

- chorismate + L-glutamine → 4-amino-4-deoxychorismate + L-glutamate in the cytosol. 4-amino-4-deoxychorismate synthase (EC 2.6.1.85), encoded by 585055.8.2019_22.peg or 585055.8.3794_21.peg.
- 4-amino-4-deoxychorismate → 4-Aminobenzoate + H+ + Pyruvate in the cytosol. 4-aminobenzoate synthase (EC 4.1.3.38), encoded by 585055.8.1238.peg.
- 2-Amino-4-hydroxy-6-hydroxymethyl-7,8-dihydropteridine + 4-Aminobenzoate → Dihydropteroate + H2O in the cytosol. dihydropteroate synthase (EC 2.5.1.15), encoded by (EC55989_RS18430 or WP_000764731.1) or WP_000445231.1.
- ATP + Dihydropteroate + L-glutamate → ADP + 7,8-Dihydrofolate + H+ + phosphate in the cytosol. dihydrofolate synthase (EC 6.3.2.12), encoded by 585055.8.2601_11_19.peg.
- 7,8-Dihydrofolate + NADP+ ⇌ Folate + NADPH in the cytosol. dihydrofolate reductase (EC 1.5.1.3), encoded by EC55989_RS09140 or (WP_000624375.1 or EC55989_RS00250).
- 7,8-Dihydrofolate + H+ + NADPH ⇌ NADP+ + 5,6,7,8-Tetrahydrofolate in the cytosol. Dihydrofolate Reductase (EC 1.5.1.3), encoded by 585055.8.50_12.peg.
- 5-formyltetrahydrofolate(2-) + L-glutamate ⇌ H+ + N-Formyl-L-glutamate + 5,6,7,8-Tetrahydrofolate in the cytosol. 5-Formyltetrahydrofolate:L-glutamate N-formiminotransferase, encoded by WP_000004454.1 or EC55989_RS18970.
- ATP + L-glutamate + 5,6,7,8-Tetrahydrofolate → ADP + H+ + phosphate + Tetrahydrofolyl-[Glu](2) in the cytosol. TetrahydrofolateL-glutamate gamma-ligase (ADP-forming) (EC 6.3.2.17), encoded by 585055.8.2601_11_19.peg.
- 5-Formiminotetrahydrofolate + L-glutamate ⇌ N-Formimidoyl-L-glutamate + H+ + 5,6,7,8-Tetrahydrofolate in the cytosol. Glutamate formiminotransferase (EC 2.1.2.5) @ Glutamate formyltransferase, encoded by WP_000004454.1 or EC55989_RS18970.
- Glycine + NAD+ + 5,6,7,8-Tetrahydrofolate → CO2 + 5,10-Methylenetetrahydrofolate + NADH + Ammonium in the cytosol. Glycine Cleavage System (EC 2.1.2.10), encoded by WP_000173474.1 or EC55989_RS14340 or WP_001028614.1.
- 5-Methyltetrahydrofolate + NADP+ ⇌ 2 H+ + 5,10-Methylenetetrahydrofolate + NADPH in the cytosol. methylenetetrahydrofolate reductase NADPH2 (EC 1.5.1.20), encoded by EC55989_RS22595 or WP_000007520.1.
- 5,10-Methylenetetrahydrofolate + NADP+ ⇌ 5,10-Methenyltetrahydrofolate + NADPH in the cytosol. Methylenetetrahydrofolate Dehydrogenase (NADP) (EC 1.5.1.5), encoded by EC55989_RS02750 and EC55989_RS02750.
- 5-formyltetrahydrofolate(2-) + H+ ⇌ H2O + 5,10-Methenyltetrahydrofolate in the cytosol. aminomethyltransferase, encoded by WP_000173474.1 or EC55989_RS14340 or WP_001028614.1.
- H2O + 5,10-Methenyltetrahydrofolate ⇌ 10-Formyltetrahydrofolate + H+ in the cytosol. Methenyltetrahydrofolate Cyclohydrolase (EC 3.5.4.9), encoded by EC55989_RS02750 and EC55989_RS02750.
- 10-Formyltetrahydrofolate + ATP + 4 L-glutamate → 10-formyltetrahydrofolate-[Glu](5) + ADP + 3 H2O + H+ + phosphate in the cytosol. Folylpolyglutamate Synthetase (10Fthf) (EC 6.3.2.17), encoded by EC55989_RS13175 and EC55989_RS13175.
- 10-Formyltetrahydrofolate + H2O → Formate + H+ + 5,6,7,8-Tetrahydrofolate in the cytosol. formyltetrahydrofolate deformylase (EC 3.5.1.10), encoded by WP_000555849.1 or EC55989_RS06880.
- N2-Formyl-N1-(5-phospho-D-ribosyl)glycinamide + 2 H+ + 5,6,7,8-Tetrahydrofolate ⇌ N1-(5-Phospho-D-ribosyl)glycinamide + H2O + 5,10-Methenyltetrahydrofolate in the cytosol. rxn03005, encoded by EC55989_RS14340 or WP_001028614.1 or WP_000173474.1.
- 2-Amino-4-hydroxy-6-hydroxymethyl-7,8-dihydropteridine diphosphate + 4-Aminobenzoate → Dihydropteroate + Diphosphate in the cytosol. dihydropteroate synthase (EC 2.5.1.15), encoded by 585055.8.3633.peg.
- 7,8-dihydroneopterin 3-triphosphate(4-) + 3 H2O → Dihydroneopterin + 2 H+ + 3 phosphate in the cytosol. alkaline phosphatase (Dihydroneopterin) (EC 3.1.3.1), no gene assigned.
- Dihydroneopterin → 2-Amino-4-hydroxy-6-hydroxymethyl-7,8-dihydropteridine + glycolaldehyde in the cytosol. dihydroneopterin aldolase (EC 4.1.2.25), encoded by 585055.8.3509_7.peg.
- 2-Amino-4-hydroxy-6-hydroxymethyl-7,8-dihydropteridine + ATP → 2-Amino-4-hydroxy-6-hydroxymethyl-7,8-dihydropteridine diphosphate + AMP + H+ in the cytosol. 2-amino-4-hydroxy-6-hydroxymethyldihydropteridine diphosphokinase (EC 2.7.6.3), encoded by 585055.8.145.peg.
- meso-2,6-Diaminoheptanedioate + H2O + NADP+ ⇌ H+ + L-2-Amino-6-oxopimelate + NADPH + Ammonium in the cytosol. Meso-diaminopimelate D-dehydrogenase (EC 1.4.1.16), encoded by 585055.8.3159.peg.
- 7,8-dihydroneopterin 3-triphosphate(4-) + H2O → Dihydroneopterin monophosphate + H+ + Diphosphate in the cytosol. Dihydroneopterin triphosphate pyrophosphatase (EC 3.6.1.-), no gene assigned.
- Dihydroneopterin monophosphate + H2O → Dihydroneopterin + phosphate in the cytosol. Dihydroneopterin monophosphate dephosphorylase (EC 3.6.1.-), no gene assigned.
- 5-formyltetrahydrofolate(2-) + ATP → ADP + 5,10-Methenyltetrahydrofolate + phosphate in the cytosol. 5-Formethyltetrahydrofolate Cyclo-Ligase (EC 6.3.3.2), encoded by EC55989_RS16455 or WP_001411107.1.
- GTP + H2O → Formamidopyrimidine nucleoside triphosphate in the cytosol. GTP 7, 8-8, 9-Dihydrolase (EC 3.5.4.16), encoded by EC55989_RS12390 or (WP_001065695.1 or EC55989_RS21095).
- Formamidopyrimidine nucleoside triphosphate + H2O → 2,5-Diaminopyrimidine nucleoside triphosphate + Formate + H+ in the cytosol. Formamidopyrimidine Nucleoside Triphosphate 7, 8-8, 9-Dihydrolase (EC 3.5.4.16), encoded by EC55989_RS12390 or (EC55989_RS21095 or WP_001065695.1).
- 2,5-Diaminopyrimidine nucleoside triphosphate → 2,5-Diamino-6-(5-triphosphoryl-3,4-trihydroxy-2-oxopentyl)- amino-4-oxopyrimidine in the cytosol. GTP 7, 8-8, 9-Dihydrolase (EC 3.5.4.16), encoded by EC55989_RS12390 or (WP_001065695.1 or EC55989_RS21095).
- 7,8-dihydroneopterin 3-triphosphate(4-) + H2O → 2,5-Diamino-6-(5-triphosphoryl-3,4-trihydroxy-2-oxopentyl)- amino-4-oxopyrimidine in the cytosol. 2-Amino-4-Hydroxy-6- (Erythro-1, 2, 3-Trihydroxypropyl) Dihydropteridine Triphosphate 7, 8-8, 9-Dihydrolase (EC 3.5.4.16), encoded by EC55989_RS12390 or (WP_001065695.1 or EC55989_RS21095).

Subsystem: Folate metabolism